blankName (saracardoso/Metabolic_Models): Xenobiotics metabolism
Organism: Homo sapiens
122 reactions and 98 genes.

1. MAR06992, EC 1.14.14.1
   benzo[a]pyrene + H+ + NADPH + O2 → benzo[a]pyrene-9,10-oxide + H2O + NADP+  (cytosol)
   Genes: CYP3A43 or CYP3A5 or CYP2C18 or CYP1B1 or CYP2C9 or CYP2C8 or CYP1A1 or CYP3A4 or CYP3A7 or CYP2C19 or CYP3A7-CYP3A51P

2. MAR06997
   benzo[a]pyrene-9,10-oxide → 9-hydroxybenzo[a]pyrene  (cytosol)

3. MAR07000, EC 1.14.14.1
   9-hydroxybenzo[a]pyrene + H+ + NADPH + O2 → 9-hydroxybenzo[a]pyrene-4,5-oxide + H2O + NADP+  (cytosol)
   Genes: CYP3A43 or CYP3A5 or CYP2C18 or CYP1B1 or CYP2C9 or CYP2C8 or CYP1A1 or CYP3A4 or CYP3A7 or CYP2C19 or CYP3A7-CYP3A51P

4. MAR06993, EC 1.14.14.1
   benzo[a]pyrene + H+ + NADPH + O2 → benzo[a]pyrene-7,8-oxide + H2O + NADP+  (cytosol)
   Genes: CYP3A43 or CYP3A5 or CYP2C18 or CYP1B1 or CYP2C9 or CYP2C8 or CYP1A1 or CYP3A4 or CYP3A7 or CYP2C19 or CYP3A7-CYP3A51P

5. MAR06996, EC 3.3.2.9
   benzo[a]pyrene-7,8-oxide + H2O ⇌ benzo[a]pyrene-7,8-diol  (cytosol)
   Genes: EPHX1

6. MAR06998, EC 2.5.1.18
   benzo[a]pyrene-7,8-diol + GSH + H+ → 7,8-dihydro-7-hydroxy-8-S-glutathionyl-benzo[a]pyrene + H2O  (cytosol)
   Genes: MGST1 or GSTO2 or GSTP1 or MGST2 or GSTT2 or GSTM1 or GSTM5 or GSTM3 or MGST3 or GSTO1 or GSTM4 or GSTA4 or GSTA3 or GSTA5 or GSTK1 or GSTM2 or GSTA1 or GSTA2

7. MAR06999, EC 1.14.14.1
   benzo[a]pyrene-7,8-diol + H+ + NADPH + O2 → benzo[a]pyrene-7,8-dihydrodiol-9,10-oxide + H2O + NADP+  (cytosol)
   Genes: CYP3A43 or CYP3A5 or CYP2C18 or CYP1B1 or CYP2C9 or CYP2C8 or CYP1A1 or CYP3A4 or CYP3A7 or CYP2C19 or CYP3A7-CYP3A51P

8. MAR06994, EC 1.14.14.1
   benzo[a]pyrene + H+ + NADPH + O2 → benzo[a]pyrene-4,5-oxide + H2O + NADP+  (cytosol)
   Genes: CYP3A43 or CYP3A5 or CYP2C18 or CYP1B1 or CYP2C9 or CYP2C8 or CYP1A1 or CYP3A4 or CYP3A7 or CYP2C19 or CYP3A7-CYP3A51P

9. MAR06995, EC 2.5.1.18
   4,5-dihydro-4-hydroxy-5-S-glutathionyl-benzo[a]pyrene ⇌ benzo[a]pyrene-4,5-oxide + GSH + H+  (cytosol)
   Genes: MGST1 or GSTO2 or GSTP1 or MGST2 or GSTT2 or GSTM1 or GSTM5 or GSTM3 or MGST3 or GSTO1 or GSTM4 or GSTA4 or GSTA3 or GSTA5 or GSTK1 or GSTM2 or GSTA1 or GSTA2

10. MAR07003, EC 2.5.1.18
   (1R,2S)-naphthalene 1,2-oxide + GSH → (1R)-hydroxy-(2R)-glutathionyl-1,2-dihydronaphthalene + H+  (cytosol)
   Genes: MGST1 or GSTO2 or GSTP1 or MGST2 or GSTT2 or GSTM1 or GSTM5 or GSTM3 or MGST3 or GSTO1 or GSTM4 or GSTA4 or GSTA3 or GSTA5 or GSTK1 or GSTM2 or GSTA1 or GSTA2

11. MAR07013, EC 2.5.1.18
   (1S,2R)-naphthalene 1,2-oxide + GSH → (1S)-hydroxy-(2S)-glutathionyl-1,2-dihydronaphthalene + H+  (cytosol)
   Genes: MGST1 or GSTO2 or GSTP1 or MGST2 or GSTT2 or GSTM1 or GSTM5 or GSTM3 or MGST3 or GSTO1 or GSTM4 or GSTA4 or GSTA3 or GSTA5 or GSTK1 or GSTM2 or GSTA1 or GSTA2

12. MAR07022, EC 2.5.1.18
   aflatoxin B1-exo-8,9-epoxide + GSH + H+ → aflatoxin B1-exo-8,9-epoxide-GSH  (cytosol)
   Genes: MGST1 or GSTO2 or GSTP1 or MGST2 or GSTT2 or GSTM1 or GSTM5 or GSTM3 or MGST3 or GSTO1 or GSTM4 or GSTA4 or GSTA3 or GSTA5 or GSTK1 or GSTM2 or GSTA1 or GSTA2

13. MAR07029, EC 2.5.1.18
   GSH + trichloroethene → hydrochloride + S-(1,2-dichlorovinyl)glutathione  (cytosol)
   Genes: MGST1 or GSTO2 or GSTP1 or MGST2 or GSTT2 or GSTM1 or GSTM5 or GSTM3 or MGST3 or GSTO1 or GSTM4 or GSTA4 or GSTA3 or GSTA5 or GSTK1 or GSTM2 or GSTA1 or GSTA2

14. MAR07041, EC 2.5.1.18
   bromobenzene-3,4-oxide + GSH + H+ → 3,4-dihydro-3-hydroxy-4-S-glutathionyl bromobenzene  (cytosol)
   Genes: MGST1 or GSTO2 or GSTP1 or MGST2 or GSTT2 or GSTM1 or GSTM5 or GSTM3 or MGST3 or GSTO1 or GSTM4 or GSTA4 or GSTA3 or GSTA5 or GSTK1 or GSTM2 or GSTA1 or GSTA2

15. MAR07050, EC 2.5.1.18
   bromobenzene-2,3-oxide + GSH + H+ → 2,3-dihydro-2-S-glutathionyl-3-hydroxy bromobenzene  (cytosol)
   Genes: MGST1 or GSTO2 or GSTP1 or MGST2 or GSTT2 or GSTM1 or GSTM5 or GSTM3 or MGST3 or GSTO1 or GSTM4 or GSTA4 or GSTA3 or GSTA5 or GSTK1 or GSTM2 or GSTA1 or GSTA2

16. MAR07079, EC 2.5.1.18
   1-nitronaphthalene-5,6-oxide + GSH + H+ → 1-nitro-5-hydroxy-6-glutathionyl-5,6-dihydronaphthalene  (cytosol)
   Genes: MGST1 or GSTO2 or GSTP1 or MGST2 or GSTT2 or GSTM1 or GSTM5 or GSTM3 or MGST3 or GSTO1 or GSTM4 or GSTA4 or GSTA3 or GSTA5 or GSTK1 or GSTM2 or GSTA1 or GSTA2

17. MAR07080, EC 2.5.1.18
   1-nitronaphthalene-5,6-oxide + GSH + H+ → 1-nitro-5-glutathionyl-6-hydroxy-5,6-dihydronaphthalene  (cytosol)
   Genes: MGST1 or GSTO2 or GSTP1 or MGST2 or GSTT2 or GSTM1 or GSTM5 or GSTM3 or MGST3 or GSTO1 or GSTM4 or GSTA4 or GSTA3 or GSTA5 or GSTK1 or GSTM2 or GSTA1 or GSTA2

18. MAR07083, EC 2.5.1.18
   1-nitronaphthalene-7,8-oxide + GSH + H+ → 1-nitro-7-hydroxy-8-glutathionyl-7,8-dihydronaphthalene  (cytosol)
   Genes: MGST1 or GSTO2 or GSTP1 or MGST2 or GSTT2 or GSTM1 or GSTM5 or GSTM3 or MGST3 or GSTO1 or GSTM4 or GSTA4 or GSTA3 or GSTA5 or GSTK1 or GSTM2 or GSTA1 or GSTA2

19. MAR07084, EC 2.5.1.18
   1-nitronaphthalene-7,8-oxide + GSH + H+ → 1-nitro-7-glutathionyl-8-hydroxy-7,8-dihydronaphthalene  (cytosol)
   Genes: MGST1 or GSTO2 or GSTP1 or MGST2 or GSTT2 or GSTM1 or GSTM5 or GSTM3 or MGST3 or GSTO1 or GSTM4 or GSTA4 or GSTA3 or GSTA5 or GSTK1 or GSTM2 or GSTA1 or GSTA2

20. MAR07089, EC 2.5.1.18
   2,2-dichloroacetaldehyde + GSH + H+ → S-(2,2-dichloro-1-hydroxy)ethyl glutathione  (cytosol)
   Genes: MGST1 or GSTO2 or GSTP1 or MGST2 or GSTT2 or GSTM1 or GSTM5 or GSTM3 or MGST3 or GSTO1 or GSTM4 or GSTA4 or GSTA3 or GSTA5 or GSTK1 or GSTM2 or GSTA1 or GSTA2

21. MAR07100, EC 2.5.1.18
   2-bromoacetaldehyde + GSH → 2 H+ + hydrobromic acid + S-(formylmethyl)glutathione  (cytosol)
   Genes: MGST1 or GSTO2 or GSTP1 or MGST2 or GSTT2 or GSTM1 or GSTM5 or GSTM3 or MGST3 or GSTO1 or GSTM4 or GSTA4 or GSTA3 or GSTA5 or GSTK1 or GSTM2 or GSTA1 or GSTA2 Closed in the default model.

22. MAR07106
   3 H+ + S-(formylmethyl)glutathione → S-(2-hydroxyethyl)glutathione  (cytosol) Closed in the default model.

23. MAR07103
   1,2-dibromoethane + GSH → glutathione episulfonium ion + 2 H+ + 2 hydrobromic acid  (cytosol)
   Genes: MGST1 or GSTO2 or GSTP1 or MGST2 or GSTT2 or GSTT2B or GSTM1 or GSTM5 or GSTM3 or MGST3 or GSTO1 or GSTM4 or GSTA4 or GSTA3 or GSTA5 or GSTK1 or GSTM2 or GSTA1 or GSTA2

24. MAR07104
   glutathione episulfonium ion + H2O → S-(2-hydroxyethyl)glutathione  (cytosol)

25. MAR07001, EC 1.14.14.1
   H+ + NADPH + naphthalene + O2 → (1R,2S)-naphthalene 1,2-oxide + H2O + NADP+  (cytosol)
   Genes: CYP3A43 or CYP3A5 or CYP2C18 or CYP1B1 or CYP2C9 or CYP2C8 or CYP1A1 or CYP3A4 or CYP3A7 or CYP2C19 or CYP3A7-CYP3A51P Closed in the default model.

26. MAR07004, EC 3.3.2.9
   (1R,2S)-naphthalene 1,2-oxide + H2O → 1,2-dihydronaphthalene-1,2-diol  (cytosol)
   Genes: EPHX1

27. MAR07005, EC 1.3.1.20
   1,2-dihydronaphthalene-1,2-diol + NADP+ → H+ + NADPH + naphthalene-1,2-diol  (cytosol)
   Genes: DHDH or AKR1C2 or AKR1C1 or AKR1C3 or AKR1C4

28. MAR07006
   naphthalene-1,2-diol → 1,2-naphthoquinone + 2 H+  (cytosol)

29. MAR07007
   1,2-dihydronaphthalene-1,2-diol + H+ + NADPH + O2 → 1,2-dihydroxy-3,4-epoxy-1,2,3,4-tetrahydronaphthalene + H2O + NADP+  (cytosol)

30. MAR07008
   (1R,2S)-naphthalene 1,2-oxide → 1-naphthol  (cytosol)

31. MAR07009
   1-naphthol + H+ + NADPH + O2 → 1,4-dihydroxynaphthalene + H2O + NADP+  (cytosol)

32. MAR07010
   1,4-dihydroxynaphthalene → 1,4-naphthoquinone + 2 H+  (cytosol)

33. MAR07011
   (1R,2S)-naphthalene 1,2-oxide → 2-naphthol  (cytosol) Closed in the default model.

34. MAR07012
   2-naphthol + H+ + NADPH + O2 → H2O + NADP+ + naphthalene-1,2-diol  (cytosol) Closed in the default model.

35. MAR07002, EC 1.14.14.1
   H+ + NADPH + naphthalene + O2 → (1S,2R)-naphthalene 1,2-oxide + H2O + NADP+  (cytosol)
   Genes: CYP3A43 or CYP3A5 or CYP2C18 or CYP1B1 or CYP2C9 or CYP2C8 or CYP1A1 or CYP3A4 or CYP3A7 or CYP2C19 or CYP3A7-CYP3A51P

36. MAR07014, EC 3.3.2.9
   (1S,2R)-naphthalene 1,2-oxide + H2O → 1,2-dihydronaphthalene-1,2-diol  (cytosol)
   Genes: EPHX1

37. MAR07015
   (1S,2R)-naphthalene 1,2-oxide → 1-naphthol  (cytosol) Closed in the default model.

38. MAR07016
   (1S,2R)-naphthalene 1,2-oxide → 2-naphthol  (cytosol) Closed in the default model.

39. MAR07017, EC 1.14.14.1
   aflatoxin B1 + H+ + NADPH + O2 → aflatoxin Q1 + H2O + NADP+  (cytosol)
   Genes: CYP3A43 or CYP3A5 or CYP2C18 or CYP1B1 or CYP2C9 or CYP2C8 or CYP1A1 or CYP3A4 or CYP3A7 or CYP2C19

40. MAR07018, EC 1.14.14.1
   aflatoxin B1 + H+ + NADPH + O2 → aflatoxin M1 + H2O + NADP+  (cytosol)
   Genes: CYP1A2

41. MAR07019, EC 1.14.14.1
   aflatoxin M1 + H+ + NADPH + O2 ⇌ aflatoxin M1-8,9-epoxide + H2O + NADP+  (cytosol)
   Genes: CYP3A43 or CYP3A5 or CYP2C18 or CYP1B1 or CYP2C9 or CYP2C8 or CYP1A1 or CYP3A4 or CYP3A7 or CYP2C19

42. MAR07020, EC 1.14.14.1
   aflatoxin B1 + H+ + NADPH + O2 → aflatoxin B1-endo-8,9-epoxide + H2O + NADP+  (cytosol)
   Genes: CYP1A2

43. MAR07021, EC 1.14.14.1
   aflatoxin B1 + H+ + NADPH + O2 → aflatoxin B1-exo-8,9-epoxide + H2O + NADP+  (cytosol)
   Genes: CYP3A43 or CYP3A5 or CYP2C18 or CYP1B1 or CYP2C9 or CYP2C8 or CYP1A1 or CYP3A4 or CYP3A7 or CYP2C19 or CYP3A7-CYP3A51P Closed in the default model.

44. MAR07023, EC 3.3.2.9
   aflatoxin B1-exo-8,9-epoxide + H2O → aflatoxin B1 diol  (cytosol)
   Genes: EPHX1

45. MAR07024
   aflatoxin B1 diol → aflatoxin B1 dialdehyde + H+  (cytosol)

46. MAR07025, EC 1.1.1.11
   aflatoxin B1 dialdehyde + 2 H+ → 1,2,3,4-tetrahydro-alpha,7-dihydroxy-beta-(hydroxymethyl)-9-methoxy-3,4-dioxocyclopenta[c][1]benzopyran-6-propanal  (cytosol)
   Genes: AKR7A2 or AKR7A3

47. MAR07026, EC 1.1.1.11
   1,2,3,4-tetrahydro-alpha,7-dihydroxy-beta-(hydroxymethyl)-9-methoxy-3,4-dioxocyclopenta[c][1]benzopyran-6-propanal + 3 H+ → 6-[2,3-dihydroxy-1-(hydroxymethyl)propyl]-1,2-dihydro-7-hydroxy-9-methoxy-cyclopenta[c][1]benzopyran-3,4-dione  (cytosol)
   Genes: AKR7A2 or AKR7A3

48. MAR07027, EC 1.1.1.11
   aflatoxin B1 dialdehyde + 2 H+ → alpha-(1,2-dihydroxyethyl)-1,2,3,4-tetrahydro-7-hydroxy-9-methoxy-3,4-dioxocyclopenta[c][1]benzopyran-6-acetaldehyde  (cytosol)
   Genes: AKR7A2 or AKR7A3 Closed in the default model.

49. MAR07028, EC 1.1.1.11
   alpha-(1,2-dihydroxyethyl)-1,2,3,4-tetrahydro-7-hydroxy-9-methoxy-3,4-dioxocyclopenta[c][1]benzopyran-6-acetaldehyde + 3 H+ → 6-[2,3-dihydroxy-1-(hydroxymethyl)propyl]-1,2-dihydro-7-hydroxy-9-methoxy-cyclopenta[c][1]benzopyran-3,4-dione  (cytosol)
   Genes: AKR7A2 or AKR7A3 Closed in the default model.

50. MAR07030, EC 1.14.14.1
   H+ + NADPH + O2 + trichloroethene → H2O + NADP+ + TAG epoxide  (cytosol)
   Genes: CYP3A43 or CYP3A5 or CYP2C18 or CYP1B1 or CYP2C9 or CYP2C8 or CYP1A1 or CYP3A4 or CYP3A7 or CYP2C19 or CYP3A7-CYP3A51P Closed in the default model.

51. MAR07031
   TAG epoxide → dichloroacetyl chloride  (cytosol) Closed in the default model.

52. MAR07032
   dichloroacetyl chloride + 2 NADPH + O2 → chloride + dichloroacetate + H2O + 2 NADP+  (cytosol) Closed in the default model.

53. MAR07033, EC 1.14.14.1
   H+ + NADPH + O2 + trichloroethene → chloral + H2O + NADP+  (cytosol)
   Genes: CYP3A43 or CYP3A5 or CYP2C18 or CYP1B1 or CYP2C9 or CYP2C8 or CYP1A1 or CYP3A4 or CYP3A7 or CYP2C19 or CYP3A7-CYP3A51P

54. MAR07034
   chloral + H2O → chloral hydrate  (cytosol)

55. MAR07035, EC 1.2.1.5
   chloral hydrate + NAD+ → 2 H+ + NADH + trichloroacetate  (cytosol)
   Genes: ALDH3B1 or ALDH3A1 or ALDH3B2 or ALDH1A3

56. MAR07037
   NADPH + trichloroacetate → chloride + dichloroacetate + NADP+  (cytosol)

57. MAR07038, EC 1.1.1.1
   chloral hydrate + H+ + NADH → H2O + NAD+ + trichloroethanol  (cytosol)
   Genes: ADHFE1 or ADH6 or ADH1A or ADH7 or ADH1B or ADH5 or ADH4 or ADH1C

58. MAR07036, EC 1.14.14.1
   H+ + 2 NADPH + 2 O2 + trichloroethanol → 3 H2O + 2 NADP+ + trichloroacetate  (cytosol)
   Genes: CYP3A43 or CYP3A5 or CYP2C18 or CYP1B1 or CYP2C9 or CYP2C8 or CYP1A1 or CYP3A4 or CYP3A7 or CYP2C19 or CYP3A7-CYP3A51P Closed in the default model.

59. MAR07039, EC 2.4.1.17
   trichloroethanol + UDP-glucuronate → H+ + trichloroethanol glucuronide + UDP  (cytosol)
   Genes: UGT2B10 or UGT2A3 or UGT2B28 or UGT3A1 or UGT2B4 or UGT1A6 or UGT3A2 or UGT2B7 or UGT2A1 or UGT2B15 or UGT2B17 or UGT2B11 or UGT1A5 or UGT1A9 or UGT1A1 or UGT1A8 or UGT1A10 or UGT1A3 or UGT1A7 or UGT1A4

60. MAR07040, EC 1.14.14.1
   bromobenzene + H+ + NADPH + O2 → bromobenzene-3,4-oxide + H2O + NADP+  (cytosol)
   Genes: CYP3A43 or CYP3A5 or CYP2C18 or CYP1B1 or CYP2C9 or CYP2C8 or CYP1A1 or CYP3A4 or CYP3A7 or CYP2C19 or CYP3A7-CYP3A51P

61. MAR07042, EC 3.3.2.9
   bromobenzene-3,4-oxide + H2O → bromobenzene-3,4-dihydrodiol  (cytosol)
   Genes: EPHX1

62. MAR07047
   bromobenzene-3,4-dihydrodiol → 4-bromocatechol + 2 H+  (cytosol)

63. MAR07046
   4-bromocatechol → 4-bromo-3,5-cyclohexadiene-1,2-dione + 2 H+  (cytosol)

64. MAR07043
   bromobenzene-3,4-oxide → 4-bromophenol  (cytosol) Closed in the default model.

65. MAR07044, EC 1.14.14.1
   4-bromophenol + H+ + NADPH + O2 → 4-bromophenol-2,3-epoxide + H2O + NADP+  (cytosol)
   Genes: CYP2E1 Closed in the default model.

66. MAR07045
   4-bromophenol-2,3-epoxide → 4-bromocatechol  (cytosol) Closed in the default model.

67. MAR07048, EC 1.14.14.1
   bromobenzene + H+ + NADPH + O2 ⇌ bromobenzene-2,3-oxide + H2O + NADP+  (cytosol)
   Genes: CYP3A43 or CYP3A5 or CYP2C18 or CYP1B1 or CYP2C9 or CYP2C8 or CYP1A1 or CYP3A4 or CYP3A7 or CYP2C19 or CYP3A7-CYP3A51P

68. MAR07049
   2-bromophenol ⇌ bromobenzene-2,3-oxide  (cytosol)

69. MAR07052, EC 1.14.14.1
   7,12-dimethylbenz[a]anthracene + H+ + NADPH + O2 → 1a,11b-dihydro-4,9-dimethylbenz[a]anthra[3,4-b]oxirene + H2O + NADP+  (cytosol)
   Genes: CYP1B1

70. MAR07055, EC 3.3.2.9
   1a,11b-dihydro-4,9-dimethylbenz[a]anthra[3,4-b]oxirene + H2O → trans-3,4-dihydro-3,4-dihydroxy-7,12-dimethylbenz[a]anthracene  (cytosol)
   Genes: EPHX1

71. MAR07056, EC 1.14.14.1
   H+ + NADPH + O2 + trans-3,4-dihydro-3,4-dihydroxy-7,12-dimethylbenz[a]anthracene → (1aalpha,2beta,3alpha,11calpha)-1a,2,3,11c-tetrahydro-6,11-dimethylbenzo[6,7]phenanthro[3,4-b]oxirene-2,3-diol + H2O + NADP+  (cytosol)
   Genes: CYP3A43 or CYP3A5 or CYP2C18 or CYP1B1 or CYP2C9 or CYP2C8 or CYP1A1 or CYP3A4 or CYP3A7 or CYP2C19 or CYP3A7-CYP3A51P

72. MAR07053, EC 1.14.14.1
   7,12-dimethylbenz[a]anthracene + H+ + NADPH + O2 → 7-hydroxymethyl-12-methylbenz[a]anthracene + H2O + NADP+  (cytosol)
   Genes: CYP3A43 or CYP3A5 or CYP2C18 or CYP1B1 or CYP2C9 or CYP2C8 or CYP1A1 or CYP3A4 or CYP3A7 or CYP2C19

73. MAR07057, EC 2.8.2.14
   7-hydroxymethyl-12-methylbenz[a]anthracene + PAPS → 7-hydroxymethyl-12-methylbenz[a]anthracene sulfate + PAP  (cytosol)
   Genes: SULT2A1

74. MAR07054, EC 1.14.14.1
   7,12-dimethylbenz[a]anthracene + H+ + NADPH + O2 → 7,12-dimethylbenz[a]anthracene 5,6-oxide + H2O + NADP+  (cytosol)
   Genes: CYP3A43 or CYP3A5 or CYP2C18 or CYP1B1 or CYP2C9 or CYP2C8 or CYP1A1 or CYP3A4 or CYP3A7 or CYP2C19 or CYP3A7-CYP3A51P

75. MAR07058, EC 3.3.2.9
   7,12-dimethylbenz[a]anthracene 5,6-oxide + H2O → trans-5,6-dihydro-5,6-dihydroxy-7,12-dimethylbenz[a]anthracene  (cytosol)
   Genes: EPHX1

76. MAR07059, EC 1.1.1.146, 1.1.1.184, 1.3.1.20
   4-(n-nitrosomethylamino)-1-(3-pyridyl)-1-butanone + H+ + NADPH → 4-(methylnitrosamino)-1-(3-pyridyl)-1-butanol + NADP+  (cytosol)
   Genes: DHDH or HSD11B1 or AKR1C2 or CBR1 or CBR3 or AKR1C1 or AKR1C3 or AKR1C4

77. MAR07063
   4-(methylnitrosamino)-1-(3-pyridyl)-1-butanol + H+ + NADPH + O2 → 1-(methylnitrosoamino)-4-(3-pyridinyl)-1,4-butanediol + H2O + NADP+  (cytosol)
   Genes: CYP2A13

78. MAR07073
   1-(methylnitrosoamino)-4-(3-pyridinyl)-1,4-butanediol → 5-(3-pyridyl)-2-hydroxytetrahydrofuran + N-nitrosomethanamine  (cytosol)

79. MAR07074
   5-(3-pyridyl)-2-hydroxytetrahydrofuran + NADPH + O2 → gamma-hydroxy-3-pyridinebutanoate + H2O + NADP+  (cytosol)

80. MAR07064
   4-(methylnitrosamino)-1-(3-pyridyl)-1-butanol + H+ + NADPH + O2 → alpha-[3-[(hydroxymethyl)nitrosoamino]propyl]-3-pyridinemethanol + H2O + NADP+  (cytosol)
   Genes: CYP2A13 Closed in the default model.

81. MAR07077
   alpha-[3-[(hydroxymethyl)nitrosoamino]propyl]-3-pyridinemethanol → alpha-[3-(nitrosoamino)propyl]-3-pyridinemethanol + formaldehyde  (cytosol) Closed in the default model.

82. MAR07075
   alpha-[3-(nitrosoamino)propyl]-3-pyridinemethanol → 1-(3-pyridinyl)-1,4-butanediol + nitrogen  (cytosol) Closed in the default model.

83. MAR07076
   1-(3-pyridinyl)-1,4-butanediol + NADPH + O2 → gamma-hydroxy-3-pyridinebutanoate + 2 H+ + H2O + NADP+  (cytosol) Closed in the default model.

84. MAR07065, EC 2.4.1.17
   4-(methylnitrosamino)-1-(3-pyridyl)-1-butanol + UDP-glucuronate → 4-(methylnitrosamino)-1-(3-pyridyl)-1-butanol glucuronide + UDP  (cytosol)
   Genes: UGT2B10 or UGT2A3 or UGT2B28 or UGT3A1 or UGT2B4 or UGT1A6 or UGT3A2 or UGT2B7 or UGT2A1 or UGT2B15 or UGT2B17 or UGT2B11 or UGT1A5 or UGT1A9 or UGT1A1 or UGT1A8 or UGT1A10 or UGT1A3 or UGT1A7 or UGT1A4

85. MAR07066, EC 2.4.1.17
   4-(methylnitrosamino)-1-(3-pyridyl)-1-butanol + UDP-glucuronate → NNAL-N-glucuronide + UDP  (cytosol)
   Genes: UGT2B10 or UGT2A3 or UGT2B28 or UGT3A1 or UGT2B4 or UGT1A6 or UGT3A2 or UGT2B7 or UGT2A1 or UGT2B15 or UGT2B17 or UGT2B11 or UGT1A5 or UGT1A9 or UGT1A1 or UGT1A8 or UGT1A10 or UGT1A3 or UGT1A7 or UGT1A4

86. MAR07067
   4-(methylnitrosamino)-1-(3-pyridyl)-1-butanol + H+ + NADPH + O2 → 4-(methylnitrosamino)-1-(3-pyridyl-N-oxide)-1-butanol + H2O + NADP+  (cytosol)

87. MAR07060, EC 1.14.14.1
   4-(n-nitrosomethylamino)-1-(3-pyridyl)-1-butanone + H+ + NADPH + O2 → 4-[(hydroxymethyl)nitrosoamino]-1-(3-pyridinyl)-1-butanone + H2O + NADP+  (cytosol)
   Genes: CYP3A43 or CYP3A5 or CYP2C18 or CYP1B1 or CYP2C9 or CYP2C8 or CYP1A1 or CYP3A4 or CYP3A7 or CYP2C19 or CYP3A7-CYP3A51P

88. MAR07068
   4-[(hydroxymethyl)nitrosoamino]-1-(3-pyridinyl)-1-butanone → 4-(nitrosoamino)-1-(3-pyridinyl)-1-butanone + formaldehyde  (cytosol)

89. MAR07069
   4-(nitrosoamino)-1-(3-pyridinyl)-1-butanone → 4-hydroxy-1-(3-pyridinyl)-1-butanone + nitrogen  (cytosol)

90. MAR07070
   4-hydroxy-1-(3-pyridinyl)-1-butanone + NADPH + O2 → 3-succinoylpyridine + H+ + H2O + NADP+  (cytosol)

91. MAR07061, EC 1.14.14.1
   4-(n-nitrosomethylamino)-1-(3-pyridyl)-1-butanone + H+ + NADPH + O2 → 4-hydroxy-4-(methylnitrosoamino)-1-(3-pyridinyl)-1-butanone + H2O + NADP+  (cytosol)
   Genes: CYP2D6 or CYP2E1 or CYP2A13 or CYP2A7 or CYP2A6 Closed in the default model.

92. MAR07071
   4-hydroxy-4-(methylnitrosoamino)-1-(3-pyridinyl)-1-butanone → 4-oxo-1-(3-pyridyl)-1-butanone + N-nitrosomethanamine  (cytosol) Closed in the default model.

93. MAR07072
   4-oxo-1-(3-pyridyl)-1-butanone + H+ + NADPH + O2 → 3-succinoylpyridine + H2O + NADP+  (cytosol) Closed in the default model.

94. MAR07062
   4-(n-nitrosomethylamino)-1-(3-pyridyl)-1-butanone + H+ + NADPH + O2 → 4-(methylnitrosamino)-1-(1-oxido-3-pyridinyl)-1-butanone + H2O + NADP+  (cytosol)

95. MAR07078, EC 1.14.14.1
   1-nitronaphthalene + 2 H+ + NADPH + O2 → 1-nitronaphthalene-5,6-oxide + H2O + NADP+  (cytosol)
   Genes: CYP3A43 or CYP3A5 or CYP2C18 or CYP1B1 or CYP2C9 or CYP2C8 or CYP1A1 or CYP3A4 or CYP3A7 or CYP2C19 or CYP3A7-CYP3A51P

96. MAR07081, EC 3.3.2.9
   1-nitronaphthalene-5,6-oxide + H2O → 1-nitro-5,6-dihydroxy-dihydronaphthalene  (cytosol)
   Genes: EPHX1

97. MAR07082, EC 1.14.14.1
   1-nitronaphthalene + 2 H+ + NADPH + O2 → 1-nitronaphthalene-7,8-oxide + H2O + NADP+  (cytosol)
   Genes: CYP3A43 or CYP3A5 or CYP2C18 or CYP1B1 or CYP2C9 or CYP2C8 or CYP1A1 or CYP3A4 or CYP3A7 or CYP2C19 or CYP3A7-CYP3A51P

98. MAR07085
   1-nitronaphthalene + 3 H+ → 1-nitrosonaphthalene + H2O  (cytosol)

99. MAR07086
   1-nitrosonaphthalene + 2 H+ → N-hydroxy-1-aminonaphthalene  (cytosol)

100. MAR07087
   2 H+ + N-hydroxy-1-aminonaphthalene → 1-naphthylamine + H2O  (cytosol)

101. MAR07088, EC 1.14.14.1
   1,1-dichloroethylene + H+ + NADPH + O2 → 2,2-dichloroacetaldehyde + H2O + NADP+  (cytosol)
   Genes: CYP3A43 or CYP3A5 or CYP2C18 or CYP1B1 or CYP2C9 or CYP2C8 or CYP1A1 or CYP3A4 or CYP3A7 or CYP2C19 or CYP3A7-CYP3A51P

102. MAR07090
   2,2-dichloroacetaldehyde + H2O → 2,2-dichloro-1,1-ethanediol  (cytosol)

103. MAR07099, EC 1.14.14.1
   1,2-dibromoethane + NADPH + O2 → 2-bromoacetaldehyde + H2O + hydrobromic acid + NADP+  (cytosol)
   Genes: CYP2E1 Closed in the default model.

104. MAR07688, EC 2.8.2.1
   PAPS + PNP → 4-nitrophenyl-sulfate + H+ + PAP  (cytosol)
   Genes: SULT1A1 or SULT1A2 or SULT1A4 or SULT1A3 Closed in the default model.

105. MAR08032, EC 1.14.13.-
   debrisoquin + H+ + NADPH + O2 → 4-hydroxy-debrisoquine + H2O + NADP+  (cytosol)
   Genes: CYP2C9 or CYP2C19

106. MAR08034, EC 1.14.13.-
   H+ + NADPH + O2 + PNP → 4-nitrocatechol + H2O + NADP+  (cytosol)
   Genes: CYP2E1 Closed in the default model.

107. MAR08036, EC 1.14.15.3
   H+ + lauric acid + NADPH + O2 → 12-hydroxydodecanoic acid + H2O + NADP+  (cytosol)
   Genes: CYP4A22 or CYP4A11 Closed in the default model.

108. MAR08037, EC 1.14.15.3
   H+ + myristic acid + NADPH + O2 → 14-hydroxytetradecanoic acid + H2O + NADP+  (cytosol)
   Genes: CYP4A22 or CYP4A11 Closed in the default model.

109. MAR08038, EC 1.14.15.3
   H+ + NADPH + O2 + palmitate → 16-hydroxyhexadecanoic acid + H2O + NADP+  (cytosol)
   Genes: CYP4A22 or CYP4A11

110. MAR08040, EC 1.14.14.1
   coumarin + H+ + NADPH + O2 → H2O + NADP+ + umbelliferone  (cytosol)
   Genes: CYP2A13 or CYP2A7 or CYP2A6 Closed in the default model.

111. MAR08043, EC 1.14.14.1
   antipyrine + H+ + NADPH + 0.5 O2 → edaravone + methanol + NADP+  (cytosol)
   Genes: CYP2C18

112. MAR08046, EC 1.14.13.-
   H+ + NADPH + O2 + omeprazole → 5-hydroxy-omeprazole + H2O + NADP+  (cytosol)
   Genes: CYP2C19

113. MAR08049, EC 1.14.14.1
   H+ + NADPH + O2 + paclitaxel → 6-hydroxypaclitaxel + H2O + NADP+  (cytosol)
   Genes: CYP2C8 Closed in the default model.

114. MAR08052, EC 1.14.13.-
   H+ + NADPH + O2 + tolbutamide → 4-hydroxy-tolbutamide + H2O + NADP+  (cytosol)
   Genes: CYP2C9 Closed in the default model.

115. MAR08055, EC 1.14.13.32
   H+ + NADPH + nifedipine + O2 → H2O + hydroxy-nifedipine + NADP+  (cytosol)
   Genes: CYP3A4 Closed in the default model.

116. MAR08059, EC 1.14.14.1
   ebastine + H+ + NADPH + O2 → H2O + hydroxylated-ebastine + NADP+  (endoplasmic reticulum)
   Genes: CYP4F12 Closed in the default model.

117. MAR08596, EC 1.14.13.80
   H+ + limonene + NADPH + O2 → (-)-trans-carveol + H2O + NADP+  (cytosol)
   Genes: CYP2C9 or CYP2C19

118. MAR08598
   H+ + limonene + NADPH + O2 → H2O + NADP+ + perillyl alcohol  (cytosol)
   Genes: CYP2C9 or CYP2C19 Closed in the default model.

119. MAR08601
   (+)-alpha-pinene + H+ + NADPH + O2 → alpha-pinene-oxide + H2O + NADP+  (cytosol)
   Genes: CYP2C9 or CYP2C19 Closed in the default model.

120. MAR09569, EC 3.1.3.1, 3.1.3.2, 3.1.3.41
   4-nitrophenyl-phosphate + H2O → Pi + PNP  (extracellular)
   Genes: ALDH3B1 or ACP3 or ACP5 or ACP2 or ACP4 or ACP1 or PXYLP1 or ALPL or ACP6 or ALPP or ALPG or ALPI or ALDH1A3
   Evidence: PMID 11797369, 1730777, 388794 Closed in the default model.

Boundary reactions, extracellular, closed by default: lovastatin-hydroxyacid form; pitavastatin-M13.